One subsystem of AGORA 1.03 Escherichia coli str. K-12 substr. MG1655, a genome-scale metabolic model of Escherichia coli str. K-12 substr. MG1655: 14 reactions and 8 genes.

- Glyceraldehyde 3-phosphate + H+ + pyruvate => CO2 + 1-deoxy-D-xylulose 5-phosphate in the cytosol. 1-deoxy-D-xylulose 5-phosphate synthase (EC 2.2.1.7), encoded by 511145.12.peg.436.
- 1-deoxy-D-xylulose 5-phosphate + H+ + NADPH <=> 2-C-methyl-D-erythritol 4-phosphate + NADP+ in the cytosol. 1-deoxy-D-xylulose reductoisomerase, reversible, encoded by 511145.12.peg.179.
- 2-C-methyl-D-erythritol 4-phosphate + CTP + H+ => 4-(cytidine 5-diphospho)-2-C-methyl-D-erythritol + Diphosphate in the cytosol. 2-C-methyl-D-erythritol 4-phosphate cytidylyltransferase (EC 2.7.7.60), encoded by 511145.12.peg.2842.
- 4-(cytidine 5-diphospho)-2-C-methyl-D-erythritol + ATP => 2-phospho-4-(cytidine 5-diphospho)-2-C-methyl-D-erythritol + ADP + H+ in the cytosol. 4-(cytidine 5-diphospho)-2-C-methyl-D-erythritol kinase (EC 2.7.1.148), encoded by 511145.12.peg.1256.
- 2-phospho-4-(cytidine 5-diphospho)-2-C-methyl-D-erythritol => 2-C-methyl-D-erythritol 2,4-cyclodiphosphate + CMP in the cytosol. 2-C-methyl-D-erythritol 2,4-cyclodiphosphate synthase (EC 4.6.1.12), encoded by 511145.12.peg.2841.
- 2-C-methyl-D-erythritol 2,4-cyclodiphosphate + NADH => 1-hydroxy-2-methyl-2-(E)-butenyl 4-diphosphate + H2O + NAD+ in the cytosol. 2C-methyl-D-erythritol 2,4 cyclodiphosphate dehydratase, encoded by 511145.12.peg.2614.
- 1-hydroxy-2-methyl-2-(E)-butenyl 4-diphosphate + H+ + NADH => Dimethylallyl diphosphate + H2O + NAD+ in the cytosol. 1-hydroxy-2-methyl-2-(E)-butenyl 4-diphosphate reductase (dmpp) (EC 1.17.1.2), encoded by 511145.12.peg.26.
- 1-hydroxy-2-methyl-2-(E)-butenyl 4-diphosphate + H+ + NADPH <=> Dimethylallyl diphosphate + H2O + NADP+ in the cytosol. 4-hydroxy-3-methylbut-2-enyl diphosphate reductase (NADP), reversible, encoded by 511145.12.peg.26.
- 1-hydroxy-2-methyl-2-(E)-butenyl 4-diphosphate + H+ + NADH => H2O + Isopentenyl diphosphate + NAD+ in the cytosol. 1-hydroxy-2-methyl-2-(E)-butenyl 4-diphosphate reductase (ipdp) (EC 1.17.1.2), encoded by 511145.12.peg.26.
- 2-trans,6-trans,10-trans-geranylgeranyl diphosphate(3-) + Isopentenyl diphosphate => all-trans-Pentaprenyl diphosphate + Diphosphate in the cytosol. geranylgeranyltranstransferase (EC 2.5.1.81), encoded by 511145.12.peg.3281.
- Isopentenyl diphosphate + all-trans-Pentaprenyl diphosphate => all-trans-Hexaprenyl diphosphate + Diphosphate in the cytosol. trans-pentaprenyltranstransferase (EC 2.5.1.-), encoded by 511145.12.peg.3281.
- all-trans-Hexaprenyl diphosphate + Isopentenyl diphosphate => all-trans-Heptaprenyl diphosphate + Diphosphate in the cytosol. trans-hexaprenyltranstransferase (EC 2.5.1.-), encoded by 511145.12.peg.3281.
- all-trans-Heptaprenyl diphosphate + Isopentenyl diphosphate => all-trans-Octaprenyl diphosphate + Diphosphate in the cytosol. all-trans-Heptaprenyltransferase, encoded by 511145.12.peg.3281.
- 1-hydroxy-2-methyl-2-(E)-butenyl 4-diphosphate + H+ + NADPH => H2O + Isopentenyl diphosphate + NADP+ in the cytosol. isopentenyl-diphosphateNAD(P)+ oxidoreductase, encoded by 511145.12.peg.26.

Genes: 511145.12.peg.1256, 511145.12.peg.26, 511145.12.peg.179, 511145.12.peg.436, 511145.12.peg.3281, 511145.12.peg.2614, 511145.12.peg.2841, 511145.12.peg.2842

Subsystem: Terpenoid backbone biosynthesis